The Consensus Genome-Scale Metabolic Model of Yeast (cltorrealba/DC_dFBA_Zenteno): Butanoate metabolism
Organism: Saccharomyces cerevisiae S288C
6 reactions and 5 genes.

reaction | equation | compartment | EC | gene rule | PMID
(R,R)-butanediol dehydrogenase | (R,R)-2,3-butanediol + NAD <-> (R)-acetoin + H+ + NADH | cytoplasm | 1.1.1.4 | BDH1 [YAL060W] | -
acetaldehyde condensation | 2 acetaldehyde -> (R)-acetoin | cytoplasm | 4.1.1.-, 4.1.1.1, 4.1.1.43, 4.1.1.74 | PDC6 [YGR087C] or PDC1 [YLR044C] or PDC5 [YLR134W] | 12902239
(R)-Acetoin:NAD+ oxidoreductase | H+ + NADH + diacetyl -> (R)-acetoin + NAD | cytoplasm | 1.1.1.303 | BDH2 [YAL061W] | -
Probable diacetyl reductase [(R)-acetoin forming] 2 (EC 1.1.1.303) | NAD [nucleus] + (R)-acetoin [nucleus] <-> H+ [cytoplasm] + diacetyl [nucleus] + NADH [nucleus] | several | 1.1.1.303 | BDH2 [YAL061W] | -
Acetoacetate:CoA ligase (AMP-forming) | ATP + CoA + acetoacetate -> acetoacetyl-CoA + AMP + diphosphate | cytoplasm | 6.2.1.16 | - | -
meso-2,3-butanediol dehydrogenase | NAD + meso-2,3-butanediol <-> H+ + NADH + acetoin | cytoplasm | 1.1.1.- | BDH2 [YAL061W] or BDH1 [YAL060W] | -

Genes: BDH1, PDC6, PDC1, PDC5, BDH2